salidroside biosynthesis in an organism or community that the file does not name
Subsystem of Mada85 (Talon-Jost/SynCom), a genome-scale metabolic model of an organism or community that the file does not name. It holds 35 reactions and 5 genes.

reaction | equation | compartment | EC | gene rule | PMID
Ethanol:NAD+ oxidoreductase | NAD + Ethanol <-> H+ + NADH + Acetaldehyde | cytosol | 1.1.1.1 | gnl_DSMZ_unitig_0_quiver_consensus_2972140_2971001 | -
Glycerol:NAD+ oxidoreductase | NAD + Glycerol <-> H+ + NADH + D-Glyceraldehyde | cytosol | 1.1.1.21, 1.1.1.139 | gnl_DSMZ_unitig_0_quiver_consensus_2972140_2971001 or gnl_DSMZ_unitig_0_quiver_consensus_3103275_3102448 or gnl_DSMZ_unitig_0_quiver_consensus_3231170_3232030 | -
Retinol:NAD+ oxidoreductase | NAD + Retinol <-> H+ + NADH + Retinal | cytosol | 1.1.1.1 | gnl_DSMZ_unitig_0_quiver_consensus_2972140_2971001 | -
Tryptamine:oxygen oxidoreductase(deaminating)(flavin-containing) | H2O + O2 + Tryptamine -> H2O2 + NH3 + Indoleacetaldehyde | cytosol | 1.4.3.4, 1.4.3.9 | gnl_DSMZ_unitig_0_quiver_consensus_1237589_1238872 | -
Propane-1,3-diol:NAD+ 1-oxidoreductase | H+ + NADH + Propanal <-> NAD + Optal | cytosol | 1.1.1.202 | gnl_DSMZ_unitig_0_quiver_consensus_2963913_2965154 or gnl_DSMZ_unitig_0_quiver_consensus_2972140_2971001 | -
Tyramine:oxygen oxidoreductase(deaminating)(flavin-containing) | H2O + O2 + Tyramine -> H2O2 + NH3 + 4-Hydroxyphenylacetaldehyde | cytosol | 1.4.3.4, 1.4.3.9 | gnl_DSMZ_unitig_0_quiver_consensus_1237589_1238872 | -
4-Hydroxyphenylethanol:NAD+ oxidoreductase | NAD + Tyrosol <-> H+ + NADH + 4-Hydroxyphenylacetaldehyde | cytosol | 1.1.1.1 | gnl_DSMZ_unitig_0_quiver_consensus_2972140_2971001 | -
Aminoacetone:oxygen oxidoreductase(deaminating)(flavin-containing) | H2O + O2 + Aminoacetone -> H2O2 + NH3 + 2-Oxopropanal | cytosol | 1.4.3.4, 1.4.3.9 | gnl_DSMZ_unitig_0_quiver_consensus_1237589_1238872 | -
4-[(1R)-2-Amino-1-hydroxyethyl]-1,2-benzenediol:oxygen oxidoreductase(deaminating)(flavin-containing) | H2O + O2 + Arterenol -> H2O2 + NH3 + 3,4-Dihydroxymandelaldehyde | cytosol | 1.4.3.4, 1.4.3.9 | gnl_DSMZ_unitig_0_quiver_consensus_1237589_1238872 | -
3,4-Dihydroxyphenylethyleneglycol:NAD+ oxidoreductase | NAD + 3,4-Dihydroxyphenylethyleneglycol <-> H+ + NADH + 3,4-Dihydroxymandelaldehyde | cytosol | 1.1.1.1 | gnl_DSMZ_unitig_0_quiver_consensus_2972140_2971001 | -
Phenylethylalcohol:NAD+ oxidoreductase | NAD + 2-phenylethanol <-> H+ + NADH + alpha-Tolualdehyde | cytosol | 1.1.1.1 | gnl_DSMZ_unitig_0_quiver_consensus_2972140_2971001 | -
Phenethylamine:oxygen oxidoreductase (deaminating) | H2O + O2 + Phenethylamine -> H2O2 + NH3 + alpha-Tolualdehyde | cytosol | 1.4.3.4, 1.4.3.9 | gnl_DSMZ_unitig_0_quiver_consensus_1237589_1238872 | -
5-Hydroxytryptamine:oxygen oxidoreductase(deaminating)(flavin-containing) | H2O + O2 + Serotonin -> H2O2 + NH3 + 5-Hydroxyindoleacetaldehyde | cytosol | 1.4.3.4, 1.4.3.9 | gnl_DSMZ_unitig_0_quiver_consensus_1237589_1238872 | -
4-[(1R)-1-Hydroxy-2-(methylamino)ethyl]-1,2-benzenediol:oxygen oxidoreductase(deaminating)(flavin-containing) | H2O + O2 + L-Adrenaline -> H2O2 + Methanamine + 3,4-Dihydroxymandelaldehyde | cytosol | 1.4.3.4, 1.4.3.9 | gnl_DSMZ_unitig_0_quiver_consensus_1237589_1238872 | -
N-Acetylputrescine:oxygen oxidoreductase(deaminating)(flavin-containing) | H2O + O2 + N-Acetylputrescine -> H2O2 + NH3 + N4-Acetylaminobutanal | cytosol | 1.4.3.4, 1.4.3.9 | gnl_DSMZ_unitig_0_quiver_consensus_1237589_1238872 | -
4-(2-Aminoethyl)-1,2-benzenediol:oxygen oxidoreductase(deaminating)(flavin-containing) | H2O + O2 + Dopamine -> H2O2 + NH3 + Protocatechuatealdehyde | cytosol | 1.4.3.4, 1.4.3.9 | gnl_DSMZ_unitig_0_quiver_consensus_1237589_1238872 | -
N-Methylhistamine:oxygen oxidoreductase (deaminating) (copper-containing) | H2O + O2 + 3-Methylhistamine -> H2O2 + NH3 + Methylimidazoleacetaldehyde | cytosol | 1.4.3.4, 1.4.3.9 | gnl_DSMZ_unitig_0_quiver_consensus_1237589_1238872 | -
rxn03282 | NAD + 5beta-Cholestane-3alpha,7alpha,26-triol <-> H+ + NADH + 3alpha,7alpha-Dihydroxy-5beta-cholestan-26-al | cytosol | 1.1.1.1 | gnl_DSMZ_unitig_0_quiver_consensus_2972140_2971001 | -
3-Methoxytyramine:oxygen oxidoreductase (deaminating) (copper-containing) | H2O + O2 + 3-Methoxytyramine -> H2O2 + NH3 + 3-Methoxy-4-hydroxyphenylacetaldehyde | cytosol | 1.4.3.4, 1.4.3.9 | gnl_DSMZ_unitig_0_quiver_consensus_1237589_1238872 | -
L-Normetanephrine:oxygen oxidoreductase (deaminating) (copper-containing) | H2O + O2 + L-Normetanephrine -> H2O2 + NH3 + 3-Methoxy-4-hydroxyphenylglycolaldehyde | cytosol | 1.4.3.4, 1.4.3.9 | gnl_DSMZ_unitig_0_quiver_consensus_1237589_1238872 | -
L-Metanephrine:oxygen oxidoreductase (deaminating) (flavin-containing) | H2O + O2 + L-Metanephrine -> H2O2 + Methanamine + 3-Methoxy-4-hydroxyphenylglycolaldehyde | cytosol | 1.4.3.4, 1.4.3.9 | gnl_DSMZ_unitig_0_quiver_consensus_1237589_1238872 | -
3-Hydroxykynurenamine:oxygen oxidoreductase(deaminating)(flavin-containing) | O2 + 3-Hydroxykynurenamine -> H2O2 + NH3 + Quinoline-4,8-diol | cytosol | 1.4.3.4, 1.4.3.9 | gnl_DSMZ_unitig_0_quiver_consensus_1237589_1238872 | -
5-Hydroxykynurenamine:oxygen oxidoreductase(deaminating)(flavin-containing) | O2 + 5-Hydroxykynurenamine -> H2O2 + NH3 + Quinoline-4,6-diol | cytosol | 1.4.3.4, 1.4.3.9 | gnl_DSMZ_unitig_0_quiver_consensus_1237589_1238872 | -
3-Methylbutanol:NAD(P) oxidoreductase | NAD + Isoamyl alcohol <-> H+ + NADH + 3-Methylbutanal | cytosol | 1.1.1.1 | gnl_DSMZ_unitig_0_quiver_consensus_2972140_2971001 | -
1-hydroxymethylnaphthalene:NAD+ oxidoreductase | NAD + 1-Naphthalenemethanol <-> H+ + NADH + 1-Naphthaldehyde | cytosol | 1.1.1.1 | gnl_DSMZ_unitig_0_quiver_consensus_2972140_2971001 | -
(2-naphthyl)methanol:NAD+ oxidoreductase | NAD + (2-Naphthyl)methanol <-> H+ + NADH + 2-Naphthaldehyde | cytosol | 1.1.1.1 | gnl_DSMZ_unitig_0_quiver_consensus_2972140_2971001 | -
Trichloroethanol:NAD+ oxidoreductase | H+ + NADH + Chloral hydrate -> H2O + NAD + Trichloroethanol | cytosol | 1.1.1.1 | gnl_DSMZ_unitig_0_quiver_consensus_2972140_2971001 | -
alcophosphamide:NAD+ oxidoreductase | H+ + NADH + Aldophosphamide <-> NAD + Alcophosphamide | cytosol | 1.1.1.1 | gnl_DSMZ_unitig_0_quiver_consensus_2972140_2971001 | -
2-phenyl-1,3-propanediol monocarbamate:NAD+ oxidoreductase | NAD + 2-Phenyl-1,3-propanediol monocarbamate <-> H+ + NADH + 3-Carbamoyl-2-phenylpropionaldehyde | cytosol | 1.1.1.1 | gnl_DSMZ_unitig_0_quiver_consensus_2972140_2971001 | -
4-hydroxy-5-phenyltetrahydro-1,3-oxazin-2-one:NAD+ oxidoreductase | NAD + 4-Hydroxy-5-phenyltetrahydro-1,3-oxazin-2-one <-> H+ + NADH + 5-Phenyl-1,3-oxazinane-2,4-dione | cytosol | 1.1.1.1 | gnl_DSMZ_unitig_0_quiver_consensus_2972140_2971001 | -
didemethylcitalopram:oxygen oxidoreductase(deaminating)(flavin-containing) | H2O + O2 + Didemethylcitalopram -> H2O2 + NH3 + Citalopram aldehyde | cytosol | 1.4.3.4, 1.4.3.9 | gnl_DSMZ_unitig_0_quiver_consensus_1237589_1238872 | -
Citalopram:oxygen oxidoreductase(deaminating)(flavin-containing) | H2O + O2 + Citalopram -> H2O2 + Citalopram aldehyde + (CH3)2NH | cytosol | 1.4.3.4, 1.4.3.9 | gnl_DSMZ_unitig_0_quiver_consensus_1237589_1238872 | -
Demethylcitalopram:oxygen oxidoreductase(deaminating)(flavin-containing) | H2O + O2 + Demethylcitalopram -> H2O2 + Methanamine + Citalopram aldehyde | cytosol | 1.4.3.4, 1.4.3.9 | gnl_DSMZ_unitig_0_quiver_consensus_1237589_1238872 | -
trans-3-Chloro-2-propene-1-ol:NAD+ oxidoreductase | NAD + trans-3-Chloro-2-propene-1-ol <-> H+ + NADH + 3-Chloroallyl aldehyde | cytosol | 1.1.1.1 | gnl_DSMZ_unitig_0_quiver_consensus_2972140_2971001 | -
cis-3-Chloro-2-propene-1-ol:NAD+ oxidoreductase | NAD + cis-3-Chloro-2-propene-1-ol <-> H+ + NADH + cis-3-Chloroallyl aldehyde | cytosol | 1.1.1.1 | gnl_DSMZ_unitig_0_quiver_consensus_2972140_2971001 | -

Genes: gnl_DSMZ_unitig_0_quiver_consensus_2972140_2971001, gnl_DSMZ_unitig_0_quiver_consensus_3103275_3102448, gnl_DSMZ_unitig_0_quiver_consensus_3231170_3232030, gnl_DSMZ_unitig_0_quiver_consensus_1237589_1238872, gnl_DSMZ_unitig_0_quiver_consensus_2963913_2965154